# Carbon metabolism - Thermodesulfovibrio yellowstonii
KEGG pathway tye01200
Organism: Thermodesulfovibrio yellowstonii (Prokaryotes > Bacteria > Nitrospirota > Thermodesulfovibrio)
Derived from the reference map by orthology, which does not show that the pathway is active here.
Class: Pathway map

Carbon metabolism is the most basic aspect of life. This map presents an overall view of central carbon metabolism, where the number of carbons is shown for each compound denoted by a circle, excluding a cofactor (CoA, CoM, THF, or THMPT) that is replaced by an asterisk. The map contains carbon utilization pathways of glycolysis (map00010), pentose phosphate pathway (map00030), and citrate cycle (map00020), and six known carbon fixation pathways (map00710 and map00720) as well as some pathways of methane metabolism (map00680). The six carbon fixation pathways are: (1) reductive pentose phosphate cycle (Calvin cycle) in plants and cyanobacteria that perform oxygenic photosynthesis, (2) reductive citrate cycle in photosynthetic green sulfur bacteria and some chemolithoautotrophs, (3) 3-hydroxypropionate bi-cycle in photosynthetic green nonsulfur bacteria, two variants of 4-hydroxybutyrate pathways in Crenarchaeota called (4) hydroxypropionate-hydroxybutyrate cycle and (5) dicarboxylate-hydroxybutyrate cycle, and (6) reductive acetyl-CoA pathway in methanogenic bacteria.

## Glycolysis (Embden-Meyerhof pathway), glucose => pyruvate (module M00001, complete in this genome)
1. alpha-D-Glucose => alpha-D-Glucose 6-phosphate. ATP + alpha-D-Glucose <=> ADP + alpha-D-Glucose 6-phosphate (R01786, EC 2.7.1.2). Catalysed by glucokinase: THEYE_A0100.
2. alpha-D-Glucose 6-phosphate <=> D-Fructose 6-phosphate (R13199, EC 5.3.1.9). Catalysed by glucose-6-phosphate isomerase: pgi (THEYE_A0152).
3. D-Fructose 6-phosphate => D-Fructose 1,6-bisphosphate. ATP + D-Fructose 6-phosphate <=> ADP + D-Fructose 1,6-bisphosphate (R00756, EC 2.7.1.11). Catalysed by ATP-dependent phosphofructokinase / diphosphate-dependent phosphofructokinase: THEYE_A1948.
4. D-Fructose 1,6-bisphosphate <=> Glycerone phosphate + D-Glyceraldehyde 3-phosphate (R01068, EC 4.1.2.13). Catalysed by fructose-bisphosphate aldolase, class II: THEYE_A1945.
5. Glycerone phosphate <=> D-Glyceraldehyde 3-phosphate. D-Glyceraldehyde 3-phosphate <=> Glycerone phosphate (R01015, EC 5.3.1.1). Catalysed by triosephosphate isomerase (TIM): tpiA (THEYE_A1144).
6. D-Glyceraldehyde 3-phosphate <=> 3-Phospho-D-glyceroyl phosphate. D-Glyceraldehyde 3-phosphate + Orthophosphate + NAD+ <=> 3-Phospho-D-glyceroyl phosphate + NADH + H+ (R01061, EC 1.2.1.12). Catalysed by glyceraldehyde 3-phosphate dehydrogenase (phosphorylating): gap (THEYE_A0248), THEYE_A1198.
7. 3-Phospho-D-glyceroyl phosphate <=> 3-Phospho-D-glycerate. ATP + 3-Phospho-D-glycerate <=> ADP + 3-Phospho-D-glyceroyl phosphate (R01512, EC 2.7.2.3). Catalysed by phosphoglycerate kinase: pgk (THEYE_A0247).
8. 3-Phospho-D-glycerate <=> 2-Phospho-D-glycerate. 2-Phospho-D-glycerate <=> 3-Phospho-D-glycerate (R01518, EC 5.4.2.12). Catalysed by 2,3-bisphosphoglycerate-independent phosphoglycerate mutase: THEYE_A1261, THEYE_A1682.
9. 2-Phospho-D-glycerate <=> Phosphoenolpyruvate. 2-Phospho-D-glycerate <=> Phosphoenolpyruvate + H2O (R00658, EC 4.2.1.11). Catalysed by enolase 1/2/3: eno (THEYE_A1004).
10. Phosphoenolpyruvate => Pyruvate. ATP + Pyruvate <=> ADP + Phosphoenolpyruvate (R00200, EC 2.7.1.40). Catalysed by pyruvate kinase: pyk (THEYE_A0679).

## Pentose phosphate pathway, non-oxidative phase, fructose-6P => ribose-5P (module M00007, complete in this genome)
1. D-Fructose 6-phosphate + D-Glyceraldehyde 3-phosphate <=> D-Erythrose 4-phosphate + D-Xylulose 5-phosphate (R01067, EC 2.2.1.1). Catalysed by transketolase: THEYE_A0954, THEYE_A1485, THEYE_A1486, THEYE_A1519, THEYE_A1520.
2. D-Erythrose 4-phosphate + D-Fructose 6-phosphate <=> Sedoheptulose 7-phosphate + D-Glyceraldehyde 3-phosphate. Sedoheptulose 7-phosphate + D-Glyceraldehyde 3-phosphate <=> D-Erythrose 4-phosphate + D-Fructose 6-phosphate (R08575, EC 2.2.1.2). Catalysed by transaldolase: THEYE_A0167.
3. Sedoheptulose 7-phosphate + D-Glyceraldehyde 3-phosphate <=> D-Ribose 5-phosphate + D-Xylulose 5-phosphate (R01641, EC 2.2.1.1). Catalysed by transketolase: THEYE_A0954, THEYE_A1485, THEYE_A1486, THEYE_A1519, THEYE_A1520.
4. D-Xylulose 5-phosphate <=> D-Ribulose 5-phosphate. D-Ribulose 5-phosphate <=> D-Xylulose 5-phosphate (R01529, EC 5.1.3.1). Catalysed by ribulose-phosphate 3-epimerase: rpe (THEYE_A0324).
5. D-Ribulose 5-phosphate <=> D-Ribose 5-phosphate. D-Ribose 5-phosphate <=> D-Ribulose 5-phosphate (R01056, EC 5.3.1.6). Catalysed by ribose 5-phosphate isomerase B: rpiB (THEYE_A1386).

## Citrate cycle, first carbon oxidation, oxaloacetate => 2-oxoglutarate (module M00010, complete in this genome)
1. Oxaloacetate + Acetyl-CoA <=> Citrate. Citrate + CoA <=> Acetyl-CoA + H2O + Oxaloacetate (R00351, EC 2.3.3.3). Catalysed by citrate (Re)-synthase: THEYE_A1277.
2. Citrate => Isocitrate. Citrate <=> cis-Aconitate + H2O (R01325, EC 4.2.1.3). Catalysed by aconitate hydratase: THEYE_A1132. Then: Isocitrate <=> cis-Aconitate + H2O (R01900, EC 4.2.1.3). Catalysed by aconitate hydratase: THEYE_A1132. Alternatively: Citrate <=> Isocitrate (R01324, EC 4.2.1.3). Catalysed by aconitate hydratase: THEYE_A1132.
3. Isocitrate <=> 2-Oxoglutarate. Isocitrate + NAD+ <=> 2-Oxoglutarate + CO2 + NADH + H+ (R00709, EC 1.1.1.41). Catalysed by isocitrate dehydrogenase (NAD+): THEYE_A1278.

## Reductive pentose phosphate cycle (Calvin cycle) (module M00165, partly present)
1. CO2 + D-Ribulose 1,5-bisphosphate => 3-Phospho-D-glycerate. Reaction R00024. No gene is listed for this step.
2. 3-Phospho-D-glycerate <=> 3-Phospho-D-glyceroyl phosphate. Reaction R01512 (pgk), as in step 7 of module M00001.
3. 3-Phospho-D-glyceroyl phosphate <=> D-Glyceraldehyde 3-phosphate. Reaction R01061 (gap, THEYE_A1198), as in step 6 of module M00001.
4. D-Glyceraldehyde 3-phosphate <=> Glycerone phosphate. Reaction R01015 (tpiA), as in step 5 of module M00001.
5. D-Glyceraldehyde 3-phosphate + Glycerone phosphate <=> D-Fructose 1,6-bisphosphate. Reaction R01068 (THEYE_A1945), as in step 4 of module M00001.
6. D-Fructose 1,6-bisphosphate => D-Fructose 6-phosphate. D-Fructose 1,6-bisphosphate + H2O <=> D-Fructose 6-phosphate + Orthophosphate (R00762, EC 3.1.3.11). Catalysed by fructose-1,6-bisphosphatase II: glpX (THEYE_A0376).
7. D-Fructose 6-phosphate + D-Glyceraldehyde 3-phosphate <=> D-Erythrose 4-phosphate + D-Xylulose 5-phosphate. Reaction R01067 (THEYE_A0954, THEYE_A1485, THEYE_A1486, THEYE_A1519, THEYE_A1520), as in step 1 of module M00007.
8. D-Erythrose 4-phosphate + Glycerone phosphate => Sedoheptulose 1,7-bisphosphate. Sedoheptulose 1,7-bisphosphate <=> Glycerone phosphate + D-Erythrose 4-phosphate (R01829, EC 4.1.2.13). Catalysed by fructose-bisphosphate aldolase, class II: THEYE_A1945.
9. From the product of step 7: D-Erythrose 4-phosphate + D-Fructose 6-phosphate <=> Sedoheptulose 7-phosphate + D-Glyceraldehyde 3-phosphate. Reaction R08575 (THEYE_A0167), as in step 2 of module M00007.
10. From the product of step 8: Sedoheptulose 1,7-bisphosphate => Sedoheptulose 7-phosphate. Reaction R01845. No gene is listed for this step.
11. Sedoheptulose 7-phosphate + D-Glyceraldehyde 3-phosphate <=> D-Ribose 5-phosphate + D-Xylulose 5-phosphate. Reaction R01641 (THEYE_A0954, THEYE_A1485, THEYE_A1486, THEYE_A1519, THEYE_A1520), as in step 3 of module M00007.
12. D-Ribose 5-phosphate <=> D-Ribulose 5-phosphate. Reaction R01056 (rpiB), as in step 5 of module M00007.
13. From the product of step 11: D-Xylulose 5-phosphate <=> D-Ribulose 5-phosphate. Reaction R01529 (rpe), as in step 4 of module M00007.
14. D-Ribulose 5-phosphate => D-Ribulose 1,5-bisphosphate. Reaction R01523. No gene is listed for this step.

## Reductive citrate cycle (Arnon-Buchanan cycle) (module M00173, partly present)
1. Acetyl-CoA <=> Pyruvate. 2 Reduced ferredoxin + Acetyl-CoA + CO2 + 2 H+ <=> 2 Oxidized ferredoxin + Pyruvate + CoA (R01196, EC 1.2.7.1, 1.2.7.11). Catalysed by pyruvate ferredoxin oxidoreductase alpha subunit: THEYE_A0909; pyruvate ferredoxin oxidoreductase beta subunit: THEYE_A0910; pyruvate ferredoxin oxidoreductase delta subunit: THEYE_A0908; pyruvate ferredoxin oxidoreductase gamma subunit: THEYE_A0907; 2-oxoglutarate/2-oxoacid ferredoxin oxidoreductase subunit alpha: THEYE_A0984, THEYE_A1971; 2-oxoglutarate/2-oxoacid ferredoxin oxidoreductase subunit beta: THEYE_A0983, THEYE_A1045.
2. Pyruvate => Phosphoenolpyruvate. ATP + Pyruvate + H2O <=> AMP + Phosphoenolpyruvate + Orthophosphate (R00199, EC 2.7.9.2). Catalysed by pyruvate, water dikinase: THEYE_A0726. Alternatively: ATP + Pyruvate + Orthophosphate <=> AMP + Phosphoenolpyruvate + Diphosphate (R00206, EC 2.7.9.1). Catalysed by pyruvate, orthophosphate dikinase: ppdK (THEYE_A1138), THEYE_A1197.
3. Phosphoenolpyruvate => Oxaloacetate. Reaction R00345. No gene is listed for this step.
Alternative to steps 2-3: Pyruvate => Oxaloacetate. ATP + Pyruvate + HCO3- <=> ADP + Orthophosphate + Oxaloacetate (R00344, EC 6.4.1.1). Catalysed by pyruvate carboxylase subunit A: accC2 (THEYE_A1738); pyruvate carboxylase subunit B: oadA (THEYE_A1737).
4. Oxaloacetate <=> (S)-Malate. (S)-Malate + NAD+ <=> Oxaloacetate + NADH + H+ (R00342, EC 1.1.1.37). Catalysed by malate dehydrogenase: mdh1 (THEYE_A1587), mdh2 (THEYE_A1639).
5. (S)-Malate <=> Fumarate. (S)-Malate <=> Fumarate + H2O (R01082, EC 4.2.1.2). Catalysed by fumarate hydratase subunit alpha: THEYE_A0456; fumarate hydratase subunit beta: THEYE_A0457.
6. Fumarate <=> Succinate. Quinone + Succinate <=> Hydroquinone + Fumarate (R02164, EC 1.3.5.1). Catalysed by succinate dehydrogenase flavoprotein subunit: sdhA (THEYE_A0770); succinate dehydrogenase iron-sulfur subunit: THEYE_A0771; succinate dehydrogenase cytochrome b subunit: THEYE_A0772; succinate dehydrogenase membrane anchor subunit: THEYE_A0773.
7. Succinate <=> Succinyl-CoA. Reaction R00405. No gene is listed for this step.
8. Succinyl-CoA <=> 2-Oxoglutarate. 2 Reduced ferredoxin + Succinyl-CoA + CO2 + 2 H+ <=> 2 Oxidized ferredoxin + 2-Oxoglutarate + CoA (R01197, EC 1.2.7.11, 1.2.7.3). Catalysed by 2-oxoglutarate/2-oxoacid ferredoxin oxidoreductase subunit alpha: THEYE_A0984, THEYE_A1971; 2-oxoglutarate/2-oxoacid ferredoxin oxidoreductase subunit beta: THEYE_A0983, THEYE_A1045; 2-oxoglutarate ferredoxin oxidoreductase subunit delta: THEYE_A0616; 2-oxoglutarate ferredoxin oxidoreductase subunit gamma: THEYE_A1044.
9. 2-Oxoglutarate <=> Isocitrate. Reaction R00267. No gene is listed for this step.
10. Isocitrate => cis-Aconitate. Reaction R01900 (THEYE_A1132), as in step 2 of module M00010.
11. cis-Aconitate => Citrate. Reaction R01325 (THEYE_A1132), as in step 2 of module M00010.
12. Citrate => (3S)-Citryl-CoA. Reaction R01322. No gene is listed for this step.
13. (3S)-Citryl-CoA => Oxaloacetate + Acetyl-CoA. Reaction R00354. No gene is listed for this step.

## Further reactions
Acetyl-CoA => Malonyl-CoA. ATP + Acetyl-CoA + HCO3- <=> ADP + Orthophosphate + Malonyl-CoA (R00742, EC 6.4.1.2). Catalysed by acetyl-CoA carboxylase, biotin carboxylase subunit: accC1 (THEYE_A0398); acetyl-CoA carboxylase carboxyl transferase subunit alpha: accA (THEYE_A0319); acetyl-CoA carboxylase carboxyl transferase subunit beta: accD (THEYE_A0559); acetyl-CoA carboxylase biotin carboxyl carrier protein: accB (THEYE_A0399).
Glycine => L-Serine. 5,10-Methylenetetrahydrofolate + Glycine + H2O <=> Tetrahydrofolate + L-Serine (R00945, EC 2.1.2.1). Catalysed by glycine hydroxymethyltransferase: glyA2 (THEYE_A1387).
Glycine => Ammonia. Glycine + Tetrahydrofolate + NAD+ <=> 5,10-Methylenetetrahydrofolate + Ammonia + CO2 + NADH + H+ (R01221, EC 1.4.1.27). Catalysed by dihydrolipoyl dehydrogenase: lpdA (THEYE_A1006); glycine cleavage system H protein: gcvH (THEYE_A1007).
(S)-Malate <=> Pyruvate. (S)-Malate + NAD+ <=> Pyruvate + CO2 + NADH + H+ (R00214, EC 1.1.1.38). Catalysed by malate dehydrogenase (oxaloacetate-decarboxylating): THEYE_A0769.
CO2 <=> Formylmethanofuran. Formylmethanofuran + 2 Oxidized ferredoxin + H2O <=> Methanofuran + 2 Reduced ferredoxin + CO2 + 2 H+ (R03015, EC 1.2.7.12). Catalysed by formylmethanofuran dehydrogenase subunit E: THEYE_A1399.
Coenzyme M 7-mercaptoheptanoylthreonine-phosphate heterodisulfide => Coenzyme B + Coenzyme M. Coenzyme B + Coenzyme M + 2 Oxidized ferredoxin <=> Coenzyme M 7-mercaptoheptanoylthreonine-phosphate heterodisulfide + 2 Reduced ferredoxin + 2 H+ (R11931, EC 1.8.7.3). Catalysed by heterodisulfide reductase subunit A2: THEYE_A0615, THEYE_A1371; heterodisulfide reductase subunit B2: THEYE_A1368; heterodisulfide reductase subunit C2: THEYE_A1369.
Coenzyme M 7-mercaptoheptanoylthreonine-phosphate heterodisulfide => Coenzyme B + Coenzyme M. Coenzyme B + Coenzyme M + 2 Coenzyme F420 + 2 Reduced ferredoxin + 2 H+ <=> Coenzyme M 7-mercaptoheptanoylthreonine-phosphate heterodisulfide + 2 Reduced coenzyme F420 + 2 Oxidized ferredoxin (R11928, EC 1.8.98.4). Catalysed by heterodisulfide reductase subunit A2: THEYE_A0615, THEYE_A1371; heterodisulfide reductase subunit B2: THEYE_A1368; heterodisulfide reductase subunit C2: THEYE_A1369.
Coenzyme M 7-mercaptoheptanoylthreonine-phosphate heterodisulfide => Coenzyme B + Coenzyme M. Coenzyme B + Coenzyme M + 2 Reduced ferredoxin + 2 H+ <=> Coenzyme M 7-mercaptoheptanoylthreonine-phosphate heterodisulfide + 2 Oxidized ferredoxin + 2 Hydrogen (R11943, EC 1.8.98.5). Catalysed by heterodisulfide reductase subunit A2: THEYE_A0615, THEYE_A1371; heterodisulfide reductase subunit B2: THEYE_A1368; heterodisulfide reductase subunit C2: THEYE_A1369; F420-non-reducing hydrogenase large subunit: THEYE_A1365; F420-non-reducing hydrogenase iron-sulfur subunit: vhuD (THEYE_A1367); F420-non-reducing hydrogenase small subunit: THEYE_A1366.
Coenzyme M 7-mercaptoheptanoylthreonine-phosphate heterodisulfide => Coenzyme B + Coenzyme M. Coenzyme B + Coenzyme M + 2 Reduced ferredoxin + 2 CO2 + 2 H+ <=> Coenzyme M 7-mercaptoheptanoylthreonine-phosphate heterodisulfide + 2 Oxidized ferredoxin + 2 Formate (R11944, EC 1.8.98.6). Catalysed by heterodisulfide reductase subunit A2: THEYE_A0615, THEYE_A1371; heterodisulfide reductase subunit B2: THEYE_A1368; heterodisulfide reductase subunit C2: THEYE_A1369; F420-non-reducing hydrogenase iron-sulfur subunit: vhuD.
Acetate => Acetyl-CoA. ATP + Acetate + CoA <=> AMP + Diphosphate + Acetyl-CoA (R00235, EC 6.2.1.1). Catalysed by acetyl-CoA synthetase: acsA (THEYE_A0029).
Acetyl-CoA => 5-Methyl-5,6,7,8-tetrahydromethanopterin. Acetyl-CoA + 5,6,7,8-Tetrahydromethanopterin <=> CoA + 5-Methyl-5,6,7,8-tetrahydromethanopterin + CO (R09096). Catalysed by acetyl-CoA decarbonylase/synthase, CODH/ACS complex subunit delta: THEYE_A1472; acetyl-CoA decarbonylase/synthase, CODH/ACS complex subunit gamma: THEYE_A1471.
Formate + Tetrahydrofolate => 10-Formyltetrahydrofolate. Tetrahydrofolate + Formate + ATP <=> ADP + Orthophosphate + 10-Formyltetrahydrofolate (R00943, EC 6.3.4.3). Catalysed by methylenetetrahydrofolate dehydrogenase (NADP+) / methenyltetrahydrofolate cyclohydrolase / formyltetrahydrofolate synthetase: fhs (THEYE_A0513).
10-Formyltetrahydrofolate => 5,10-Methenyltetrahydrofolate. 5,10-Methenyltetrahydrofolate + H2O <=> 10-Formyltetrahydrofolate + H+ (R01655, EC 3.5.4.9). Catalysed by methylenetetrahydrofolate dehydrogenase (NADP+) / methenyltetrahydrofolate cyclohydrolase / formyltetrahydrofolate synthetase: fhs; methylenetetrahydrofolate dehydrogenase (NADP+) / methenyltetrahydrofolate cyclohydrolase: THEYE_A0674.
5,10-Methenyltetrahydrofolate => 5,10-Methylenetetrahydrofolate. 5,10-Methylenetetrahydrofolate + NADP+ <=> 5,10-Methenyltetrahydrofolate + NADPH (R01220, EC 1.5.1.5). Catalysed by methylenetetrahydrofolate dehydrogenase (NADP+) / methenyltetrahydrofolate cyclohydrolase / formyltetrahydrofolate synthetase: fhs; methylenetetrahydrofolate dehydrogenase (NADP+) / methenyltetrahydrofolate cyclohydrolase: THEYE_A0674.
5,10-Methylenetetrahydrofolate => 5-Methyltetrahydrofolate. 5-Methyltetrahydrofolate + NAD+ <=> 5,10-Methylenetetrahydrofolate + NADH + H+ (R07168, EC 1.5.1.54). Catalysed by methylenetetrahydrofolate reductase (NADH): THEYE_A0676.
5-Methyltetrahydrofolate + CO => Acetyl-CoA + Tetrahydrofolate. Tetrahydrofolate + Acetyl-CoA <=> 5-Methyltetrahydrofolate + CoA + CO (R10243, EC 2.1.1.258, 2.3.1.169). Catalysed by acetyl-CoA decarbonylase/synthase, CODH/ACS complex subunit delta: THEYE_A1472; acetyl-CoA decarbonylase/synthase, CODH/ACS complex subunit gamma: THEYE_A1471.
Dihydrolipoylprotein => Lipoylprotein. Dihydrolipoylprotein + NAD+ <=> Lipoylprotein + NADH + H+ (R03815, EC 1.8.1.4). Catalysed by dihydrolipoyl dehydrogenase: lpdA.
3-Phospho-D-glycerate => 3-Phosphonooxypyruvate. 3-Phospho-D-glycerate + NAD+ <=> 3-Phosphonooxypyruvate + NADH + H+ (R01513, EC 1.1.1.95). Catalysed by D-3-phosphoglycerate dehydrogenase / 2-oxoglutarate reductase: serA (THEYE_A0937).
CO => Acetyl-CoA. Acetyl-CoA + Tetrahydrosarcinapterin <=> CoA + 5-Methyl-H4SPT + CO (R10219). Catalysed by acetyl-CoA decarbonylase/synthase, CODH/ACS complex subunit delta: THEYE_A1472; acetyl-CoA decarbonylase/synthase, CODH/ACS complex subunit gamma: THEYE_A1471.
D-Ribose 5-phosphate <=> 5-Phospho-alpha-D-ribose 1-diphosphate. ATP + D-Ribose 5-phosphate <=> AMP + 5-Phospho-alpha-D-ribose 1-diphosphate (R01049, EC 2.7.6.1). Catalysed by ribose-phosphate pyrophosphokinase: THEYE_A1455.
D-Glyceraldehyde => D-Glycerate. D-Glyceraldehyde + H2O + Oxidized ferredoxin <=> D-Glycerate + H+ + Reduced ferredoxin (R08571, EC 1.2.7.5). Catalysed by aldehyde:ferredoxin oxidoreductase: THEYE_A0109, THEYE_A0591, THEYE_A1699.
Pyruvate => Acetyl-CoA. Pyruvate + CoA + NAD+ <=> Acetyl-CoA + CO2 + NADH + H+ (R00209, EC 1.2.1.104). Catalysed by dihydrolipoyl dehydrogenase: lpdA.
2-Oxoglutarate => Succinyl-CoA. 2-Oxoglutarate + CoA + NAD+ <=> Succinyl-CoA + CO2 + NADH + H+ (R08549, EC 1.2.1.105). Catalysed by dihydrolipoyl dehydrogenase: lpdA.
alpha-D-Glucose 6-phosphate <=> beta-D-Fructose 6-phosphate (R02740, EC 5.3.1.9). Catalysed by glucose-6-phosphate isomerase: pgi.
Formylmethanofuran => Formate. Formylmethanofuran + H2O <=> Formate + Methanofuran (R08060, EC 1.2.7.12). Catalysed by formylmethanofuran dehydrogenase subunit E: THEYE_A1399.
Formate => CO2. Formate + NAD+ <=> H+ + CO2 + NADH (R00519, EC 1.17.1.9). Catalysed by formate dehydrogenase major subunit: THEYE_A0891; formate dehydrogenase iron-sulfur subunit: THEYE_A0683, THEYE_A0893, THEYE_A1281.

## Modules complete in this genome
Citrate cycle, first carbon oxidation, oxaloacetate => 2-oxoglutarate (M00010)
Glycolysis, core module involving three-carbon compounds (M00002)
PRPP biosynthesis, ribose-5P => PRPP (M00005)
Glycolysis (Embden-Meyerhof pathway), glucose => pyruvate (M00001)
Pentose phosphate pathway, non-oxidative phase, fructose-6P => ribose-5P (M00007)
Pyruvate oxidation, pyruvate => acetyl-CoA (M00307)
